Carbon fixation in photosynthetic organisms in Vreelandella stevensii S18214
Subsystem of 1177117.3 (emmamglass/ProbioticsAndWomensHealth), a genome-scale metabolic model of Vreelandella stevensii S18214. It holds 3 reactions and 3 genes.
The model file names no subsystems; reactions are grouped by the subsystem or pathway that their identifiers have in BiGG, VMH, KEGG or MetaCyc, so a group may be only a fragment of its pathway.
Identifiers like hhh:CLM76_05105 are KEGG genes, often of other species, which seem to stand in for this genome's matching genes.

reaction | equation | compartment | EC | gene rule | PMID
Transketolase, Putative | D-fructose-6-phosphate + Glyceraldehyde3-phosphate <=> D-Erythrose4-phosphate + D-Xylulose5-phosphate | cytosol | 2.2.1.1 | hhh:CLM76_05105 | -
Sedoheptulose 1,7-Bisphosphate D-Glyceraldehyde-3-Phosphate-Lyase | Glycerone-phosphate + D-Erythrose4-phosphate <=> Sedoheptulose 1,7-bisphosphate | cytosol | 4.1.2.-, 4.1.2.13 | hhh:CLM76_05130 | -
5-phosphoribulose kinase | ATP + D-Ribulose5-phosphate <=> D-Ribulose 1,5-bisphosphate + ADP + H+ | cytosol | 2.7.1.19 | hhh:CLM76_00075 | -